SGB_006 (petemeng/metagenomics-best-practices): resorcinol degradation
Organism: an organism or community that the file does not name
3 reactions and 7 genes.

1. 3-oxoadipate:NAD+ oxidoreductase (rxn02141_c0), EC 1.3.1.32
   H+ + NADH + Maleylacetate -> NAD + 3-Oxoadipate  (cytosol)
   Genes: SGB_006__k141_14579_1 or SGB_006__k141_18916_3 or SGB_006__k141_37182_3 or SGB_006__k141_39141_5 or SGB_006__k141_42288_2 or SGB_006__k141_51712_1 or SGB_006__k141_51712_3

2. 3-oxoadipate:NADP+ oxidoreductase (rxn02142_c0), EC 1.3.1.32
   H+ + NADPH + Maleylacetate -> NADP + 3-Oxoadipate  (cytosol)
   Genes: SGB_006__k141_14579_1 or SGB_006__k141_18916_3 or SGB_006__k141_37182_3 or SGB_006__k141_39141_5 or SGB_006__k141_42288_2 or SGB_006__k141_51712_1 or SGB_006__k141_51712_3

3. maleylacetate reductase (rxn16086_c0), EC 1.3.1.32
   H+ + NADH + 5-Methylmaleylacetate -> NAD + 2-Methyl-3-oxoadipate  (cytosol)
   Genes: SGB_006__k141_14579_1 or SGB_006__k141_18916_3 or SGB_006__k141_37182_3 or SGB_006__k141_39141_5 or SGB_006__k141_42288_2 or SGB_006__k141_51712_1 or SGB_006__k141_51712_3